One subsystem of Psychrobacter_sp_S23_bc19_testmultiplegenomes (TheMEMOLab/SalmonMicrobialGenomeAtlas_SMGA), a genome-scale metabolic model of an organism or community that the file does not name: 11 reactions and 9 genes.
The model file names no subsystems; reactions are grouped by the subsystem or pathway that their identifiers have in BiGG, VMH, KEGG or MetaCyc, so a group may be only a fragment of its pathway.

1. 2R 3S 3 methylmalate NAD plus oxidoreductase, EC 1.1.1.85
   CO2 + NADH + 2-Oxobutanoate ⇌ NAD+ + D-erythro-3-Methylmalate  (cytosol)
   Genes: Psychrobacter_sp._S23_bc19__testmultiplegenomes.RAST.CDS.1804

2. L Valine pyruvate aminotransferase, EC 2.6.1.66
   Pyruvate + L-Valine ⇌ L-Alanine + 3-Methyl-2-oxobutanoate  (cytosol)
   Genes: Psychrobacter_sp._S23_bc19__testmultiplegenomes.RAST.CDS.2938

3. acetyl CoA 3 methyl 2 oxobutanoate C acetyltransferase thioester hydrolysing carboxymethyl forming, EC 2.3.3.13, 4.1.3.12
   H2O + Acetyl-CoA + 3-Methyl-2-oxobutanoate → H+ + CoA + 3-Carboxy-3-hydroxy-4-methylpentanoate  (cytosol)
   Genes: Psychrobacter_sp._S23_bc19__testmultiplegenomes.RAST.CDS.1057

4. 2 Isopropylmalate hydro lyase, EC 4.2.1.33
   3-Carboxy-3-hydroxy-4-methylpentanoate ⇌ H2O + 2-Isopropylmaleate  (cytosol)
   Genes: Psychrobacter_sp._S23_bc19__testmultiplegenomes.RAST.CDS.1806 or (Psychrobacter_sp._S23_bc19__testmultiplegenomes.RAST.CDS.1806 and Psychrobacter_sp._S23_bc19__testmultiplegenomes.RAST.CDS.1807) or Psychrobacter_sp._S23_bc19__testmultiplegenomes.RAST.CDS.1807

5. 3 Isopropylmalate hydro lyase, EC 4.2.1.33
   3-Carboxy-2-hydroxy-4-methylpentanoate ⇌ H2O + 2-Isopropylmaleate  (cytosol)
   Genes: Psychrobacter_sp._S23_bc19__testmultiplegenomes.RAST.CDS.1806 or (Psychrobacter_sp._S23_bc19__testmultiplegenomes.RAST.CDS.1806 and Psychrobacter_sp._S23_bc19__testmultiplegenomes.RAST.CDS.1807) or Psychrobacter_sp._S23_bc19__testmultiplegenomes.RAST.CDS.1807

6. 3 Isopropylmalate NAD plus oxidoreductase, EC 1.1.1.85
   NAD+ + 3-Carboxy-2-hydroxy-4-methylpentanoate ⇌ H+ + NADH + 3-Carboxy-4-methyl-2-oxopentanoate  (cytosol)
   Genes: Psychrobacter_sp._S23_bc19__testmultiplegenomes.RAST.CDS.1804

7. R01652
   H+ + 3-Carboxy-4-methyl-2-oxopentanoate → CO2 + 4-Methyl-2-oxopentanoate  (cytosol)
   Genes: unknown gene

8. 2 3 Dihydroxy 3 methylbutanoate NADP plus oxidoreductase isomerizing, EC 1.1.1.86
   NADP+ + (R)-2,3-Dihydroxy-3-methylbutanoate ⇌ H+ + NADPH + 2-Oxo-3-hydroxyisovalerate  (cytosol)
   Genes: Psychrobacter_sp._S23_bc19__testmultiplegenomes.RAST.CDS.2191

9. 2 3 Dihydroxy 3 methylpentanoate NADP plus oxidoreductase isomerizing, EC 1.1.1.86
   NADP+ + (R)-2,3-Dihydroxy-3-methylpentanoate ⇌ H+ + NADPH + (R)-3-Hydroxy-3-methyl-2-oxopentanoate  (cytosol)
   Genes: Psychrobacter_sp._S23_bc19__testmultiplegenomes.RAST.CDS.2191

10. 2 3 Dihydroxy 3 methylpentanoate hydro lyase, EC 4.2.1.9
   (R)-2,3-Dihydroxy-3-methylpentanoate → H2O + (S)-3-Methyl-2-oxopentanoate  (cytosol)
   Genes: Psychrobacter_sp._S23_bc19__testmultiplegenomes.RAST.CDS.953

11. pyruvate 2 oxobutanoate acetaldehydetransferase decarboxylating, EC 2.2.1.6
   H+ + Pyruvate + 2-Oxobutanoate → CO2 + (S)-2-Aceto-2-hydroxybutanoate  (cytosol)
   Genes: Psychrobacter_sp._S23_bc19__testmultiplegenomes.RAST.CDS.2193 or Psychrobacter_sp._S23_bc19__testmultiplegenomes.RAST.CDS.2192

Subsystem: Valine, leucine and isoleucine biosynthesis